One subsystem of 857099.9 (emmamglass/PATHGENN), a genome-scale metabolic model of Streptococcus mutans OMZ175: 6 reactions and 11 genes.
The model file names no subsystems; reactions are grouped by the subsystem or pathway that their identifiers have in BiGG, VMH, KEGG or MetaCyc, so a group may be only a fragment of its pathway.
Gene identifiers with a prefix, such as afa:UZ73_14555, appear to be sequence matches in KEGG and can belong to other species.

1. 2,3-Dihydroxybenzoate carboxy-lyase, EC 4.1.1.46
   2,3-Dihydroxybenzoate + H+ => Catechol + CO2  (cytosol)
   Genes: afa:UZ73_14555

2. Catechol:oxygen 2,3-oxidoreductase(decyclizing), EC 1.13.11.2
   O2 + Catechol => 2-Hydroxymuconic semialdehyde + H+  (cytosol)
   Genes: ecas:ECBG_01523

3. 4-Carboxymuconolactone carboxy-lyase, EC 4.1.1.44
   4-Carboxymuconolactone + H+ => 3-oxoadipate-enol-lactone + CO2  (cytosol)
   Genes: aui:APT62_03570 or smc:SmuNN2025_1311 or frt:F7308_0288 or vbc:C5Q97_18630 or sgt:SGGB_0898 or rsc:RCFBP_11121

4. 4-Carboxymethylbut-3-en-4-olide enol-lactonohydrolase, EC 3.1.1.24
   3-oxoadipate-enol-lactone + H2O <=> 3-Oxoadipate + H+  (cytosol)
   Genes: tpyo:X956_01510 or strm:M444_06640

5. 2,3-dihydroxybenzenesulfonate 2,3-dioxygenase, EC 1.13.11.2
   3-Sulfocatechol + H2O + O2 => 2 H+ + Sulfite + 2-Hydroxymuconate  (cytosol)
   Genes: ecas:ECBG_01523

6. 4-oxalocrotonate tautomerase, EC 5.3.2.-, 5.3.2.6
   2-Hydroxymuconate <=> 4-Oxalocrotonate  (cytosol)
   Genes: smu:SMU_1087

Genes: afa:UZ73_14555, aui:APT62_03570, smc:SmuNN2025_1311, frt:F7308_0288, vbc:C5Q97_18630, sgt:SGGB_0898, rsc:RCFBP_11121, tpyo:X956_01510, strm:M444_06640, smu:SMU_1087, ecas:ECBG_01523

Subsystem: Benzoate degradation